One subsystem of Pseudomonas_E_yamanorum_MAG_01__testmultiplegenomes_RAST_fbamodel_SEED_model (TheMEMOLab/SalmonMicrobialGenomeAtlas_SMGA), a genome-scale metabolic model of an organism or community that the file does not name: 3 reactions and 3 genes.
The model file names no subsystems; reactions are grouped by the subsystem or pathway that their identifiers have in BiGG, VMH, KEGG or MetaCyc, so a group may be only a fragment of its pathway.

1. ammonium-hydroxide:NADP+ oxidoreductase, EC 1.6.6.-, 1.7.1.15, 1.7.1.4
   3 NADH + 5 H+ + Nitrite -> 2 H2O + 3 NAD + NH3  (cytosol_0)
   Genes: Pseudomonas_E_yamanorum_MAG_01__testmultiplegenomes.RAST.CDS.3273 and Pseudomonas_E_yamanorum_MAG_01__testmultiplegenomes.RAST.CDS.3274 and Pseudomonas_E_yamanorum_MAG_01__testmultiplegenomes.RAST.CDS.3272

2. Nitrite reductase NADPH, EC 1.7.1.4
   3 NADPH + 5 H+ + Nitrite -> 2 H2O + 3 NADP + NH3  (cytosol_0)
   Genes: Pseudomonas_E_yamanorum_MAG_01__testmultiplegenomes.RAST.CDS.3273 or Pseudomonas_E_yamanorum_MAG_01__testmultiplegenomes.RAST.CDS.3272

3. carbamate hydro-lyase, EC 3.5.1.110, 4.2.1.104
   2 H+ + Carbamate -> CO2 + NH3  (cytosol_0)
   Genes: unknown gene

Genes: Pseudomonas_E_yamanorum_MAG_01__testmultiplegenomes.RAST.CDS.3273, Pseudomonas_E_yamanorum_MAG_01__testmultiplegenomes.RAST.CDS.3274, Pseudomonas_E_yamanorum_MAG_01__testmultiplegenomes.RAST.CDS.3272

Subsystem: Nitrogen metabolism